# Cardiolipin Biosynthesis CL(18:2(9Z,12Z)/22:5(7Z,10Z,13Z,16Z,19Z)/20:5(5Z,8Z,11Z,14Z,17Z)/18:0) (SMP0218798)

Organism: Homo sapiens
Category: Metabolite Pathway / Metabolic

## Summary
Cardiolipin (CL) is an important component of the inner mitochondrial membrane where it constitutes about 20% of the total lipid composition. It is essential for the optimal function of numerous enzymes that are involved in mitochondrial energy metabolism (Wikipedia). Cardiolipin biosynthesis occurs mainly in the mitochondria, but there also exists an alternative synthesis route for CDP-diacylglycerol that takes place in the endoplasmic reticulum. This second route may supplement this pathway. All membrane-localized enzymes are coloured dark green in the image. First, dihydroxyacetone phosphate (or glycerone phosphate) from glycolysis is used by the cytosolic enzyme glycerol-3-phosphate dehydrogenase [NAD(+)] to synthesize sn-glycerol 3-phosphate. Second, the mitochondrial outer membrane enzyme glycerol-3-phosphate acyltransferase esterifies an acyl-group to the sn-1 position of sn-glycerol 3-phosphate to form 1-acyl-sn-glycerol 3-phosphate (lysophosphatidic acid or LPA). Third, the enzyme 1-acyl-sn-glycerol-3-phosphate acyltransferase converts LPA into phosphatidic acid (PA or 1,2-diacyl-sn-glycerol 3-phosphate) by esterifying an acyl-group to the sn-2 position of the glycerol backbone. PA is then transferred to the inner mitochondrial membrane to continue cardiolipin synthesis. Fourth, magnesium-dependent phosphatidate cytidylyltransferase catalyzes the conversion of PA into CDP-diacylglycerol. Fifth, CDP-diacylglycerol--glycerol-3-phosphate 3-phosphatidyltransferase synthesizes phosphatidylglycerophosphate (PGP). Sixth, phosphatidylglycerophosphatase and protein-tyrosine phosphatase dephosphorylates PGP to form phosphatidylglycerol (PG). Last, cardiolipin synthase catalyzes the synthesis of cardiolipin by transferring a phosphatidyl group from a second CDP-diacylglycerol to PG. It requires a divalent metal cation cofactor.

## References
PMID 16678169, PMID 21173190, PMID 22409430, PMID 16460752, PMID 24549054, PMID 7772607, PMID 14702039, PMID 17974005